iAalg (maureencarey/paradigm): Fructose and mannose metabolism
Organism: an organism or community that the file does not name
3 reactions and 1 gene.
The model file names no subsystems; reactions are grouped by the subsystem or pathway that their identifiers have in BiGG, VMH, KEGG or MetaCyc, so a group may be only a fragment of its pathway.

1. Mannose 1 phosphate guanylyltransferase (MAN1PT), EC 2.7.7.13
   GTP + H+ + D-Mannose 1-phosphate → GDP-D-mannose + Diphosphate  (cytoplasm)

2. D sorbitol reductase (SBTR), EC 1.1.1.2, 1.1.1.21, 1.1.1.72, 1.1.1.19
   D-Glucose + H+ + Nicotinamide adenine dinucleotide phosphate - reduced → Nicotinamide adenine dinucleotide phosphate + D-Sorbitol  (cytoplasm)

3. D Fructose 1 phosphate D glyceraldehyde 3 phosphate lyase (FBA2), EC 4.1.2.13
   D-Fructose 1-phosphate → Dihydroxyacetone phosphate + D-Glyceraldehyde  (cytoplasm)
   Genes: H311_02213